Fusobacterium nucleatum subsp. nucleatum ATCC 25586 SEED model (ModelSEED/ProjectNotebooks): Thiamin biosynthesis
Organism: Fusobacterium nucleatum subsp. nucleatum ATCC 25586
5 reactions and 5 genes.

- ATP + Thiamin <-> AMP + TPP in the cytosol. ATP:thiamin pyrophosphotransferase (EC 2.7.6.2), encoded by peg.1466.
- H2O + AIR <-> 0.5 O2 + Phosphate + 2 H+ + Glycolaldehyde + Toxopyrimidine in the cytosol. 4-amino-5-hydroxymethyl-2-methylpyrimidine synthetase, encoded by peg.252.
- ATP + Toxopyrimidine <-> ADP + 4-Amino-5-phosphomethyl-2-methylpyrimidine in the cytosol. ATP:4-amino-5-hydroxymethyl-2-methylpyrimidine 5-phosphotransferase (EC 2.7.1.49), encoded by peg.254.
- ATP + 4-Amino-5-phosphomethyl-2-methylpyrimidine <-> ADP + 4-Amino-2-methyl-5-diphosphomethylpyrimidine in the cytosol. ATP:4-amino-2-methyl-5-phosphomethylpyrimidine phosphotransferase (EC 2.7.4.7), encoded by peg.254.
- H+ + 4-Methyl-5--2-phosphoethyl-thiazole + 4-Amino-2-methyl-5-diphosphomethylpyrimidine <-> PPi + Thiamine phosphate in the cytosol. 2-Methyl-4-amino-5-hydroxymethylpyrimidine-diphosphate:4-methyl-5- (EC 2.5.1.3), encoded by (peg.247) or (peg.253).